De Novo Triacylglycerol Biosynthesis TG(i-21:0/i-17:0/15:0) (PW150246)

Organism: Mus musculus
Category: Metabolic
Propagated by homology from PW042283

Description
A triglyceride (TG, triacylglycerol, TAG, or triacylglyceride) is an ester derived from glycerol and three fatty acids. Triglycerides are the main constituents of body fat in humans and other animals, as well as vegetable fat. They are also present in the blood to enable the bidirectional transference of adipose fat and blood glucose from the liver, and are a major component of human skin oils. (Wikipedia) De novo biosynthesis of triglycerides is also known as the phosphatidic acid pathway, and it is mainly associated with the liver and adipose tissue. All membrane-localized enzymes are coloured dark green in the image. First, dihydroxyacetone phosphate (or glycerone phosphate) from glycolysis is used by the cytosolic enzyme glycerol-3-phosphate dehydrogenase [NAD(+)] to synthesize sn-glycerol 3-phosphate. Second, the mitochondrial outer membrane enzyme glycerol-3-phosphate acyltransferase esterifies an acyl-group to the sn-1 position of sn-glycerol 3-phosphate to form 1-acyl-sn-glycerol 3-phosphate (lysophosphatidic acid or LPA). The next three steps are localized to the endoplasmic reticulum membrane. The enzyme 1-acyl-sn-glycerol-3-phosphate acyltransferase converts LPA into phosphatidic acid (1,2-diacyl-sn-glycerol 3-phosphate) by esterifying an acyl-group to the sn-2 position of the glycerol backbone. Next, magnesium-dependent phosphatidate phosphatase catalyzes the conversion of phosphatidic acid into diacylglycerol. Last, the enzyme diacylglycerol O-acyltransferase synthesizes triacylglycerol from diacylglycerol and a fatty acyl-CoA.

Reactions among these elements
1. Dihydroxyacetone phosphate + NADH => Glycerol 3-phosphate + NAD; enzyme: Glycerol-3-phosphate dehydrogenase [NAD(+)], cytoplasmic (Gpd1)
2. Isoheneicosanoyl-CoA + Glycerol 3-phosphate => Coenzyme A + LysoPA(i-21:0/0:0); enzyme: Glycerol-3-phosphate acyltransferase (Gpam)
3. LysoPA(i-21:0/0:0) + Isoheptadecanoyl-CoA => Coenzyme A + PA(i-21:0/i-17:0); enzyme: 1-Acyl-sn-glycerol-3-phosphate acyltransferase (Agpat2)
4. PA(i-21:0/i-17:0) + Water => DG(i-21:0/i-17:0/0:0) + Phosphate; enzyme: Phosphatidate phosphatase (Lpin1)
5. DG(i-21:0/i-17:0/0:0) + Pentadecanoyl-CoA => TG(i-21:0/i-17:0/15:0) + Coenzyme A; enzyme: Diacylglycerol O-acyltransferase

Proteins
Glycerol-3-phosphate dehydrogenase [NAD(+)], cytoplasmic (Gpd1, P13707)

Metabolites
Coenzyme A; DG(i-21:0/i-17:0/0:0); Dihydroxyacetone phosphate; Glycerol 3-phosphate; Hydrogen Ion; Isoheneicosanoyl-CoA; Isoheptadecanoyl-CoA; LysoPA(i-21:0/0:0); NAD; NADH; PA(i-21:0/i-17:0); Pentadecanoyl-CoA; Phosphate; TG(i-21:0/i-17:0/15:0); Water